Metabolic pathways - Alteromonas ulvae (part 6 of 7)
KEGG pathway auv01100
Organism: Alteromonas ulvae (Prokaryotes > Bacteria > other Gammaproteobacteria > Alteromonas)
Derived from the reference map by orthology, which does not show that the pathway is active here.
Only part of this genome's gene assignments is listed here.

Further reactions
* Folate <=> Tetrahydrofolate. Tetrahydrofolate + 2 NADP+ <=> Folate + 2 NADPH + 2 H+ (R00940, EC 1.5.1.3). Catalysed by dihydrofolate reductase: folA.
* Dihydrofolate <=> Folate. Dihydrofolate + NADP+ <=> Folate + NADPH + H+ (R02236, EC 1.5.1.3). Catalysed by dihydrofolate reductase: folA.
* L-Methionine <=> Methanethiol. O-Acetyl-L-homoserine + Methanethiol <=> L-Methionine + Acetate (R00651, EC 2.5.1.49). Catalysed by O-acetylhomoserine (thiol)-lyase: ACOJR9_08945, ACOJR9_15220.
* Thiosulfate <=> Sulfite. Thiosulfate + Cyanide ion <=> Sulfite + Thiocyanate (R01931, EC 2.8.1.1). Catalysed by thiosulfate/3-mercaptopyruvate sulfurtransferase: ACOJR9_10005; thiosulfate sulfurtransferase: glpE (ACOJR9_00430).
* P1,P4-Bis(5'-adenosyl)tetraphosphate <=> ADP. P1,P4-Bis(5'-adenosyl)tetraphosphate + H2O <=> 2 ADP (R00125, EC 3.6.1.41). Catalysed by bis(5'-nucleosyl)-tetraphosphatase (symmetrical): ACOJR9_03610.
* AMP <=> Adenine. AMP + H2O <=> Adenine + D-Ribose 5-phosphate (R00182, EC 3.2.2.4). Catalysed by pyrimidine/purine-5'-nucleotide nucleosidase: ppnN (ACOJR9_04710).
* Adenosine <=> Adenine. Adenosine + Orthophosphate <=> Adenine + alpha-D-Ribose 1-phosphate (R01561, EC 2.4.2.1). Catalysed by purine-nucleoside/S-methyl-5'-thioadenosine phosphorylase / adenosine deaminase: pgeF; purine/pyrimidine-nucleoside phosphorylase: ACOJR9_05280.
* AMP <=> Adenine. AMP + Diphosphate <=> Adenine + 5-Phospho-alpha-D-ribose 1-diphosphate (R00190, EC 2.4.2.7). Catalysed by adenine phosphoribosyltransferase: apt (ACOJR9_12555).
* ATP <=> AMP. ATP + H2O <=> AMP + Diphosphate (R00087, EC 3.6.1.9). Catalysed by nucleoside triphosphate diphosphatase: mazG.
* ATP <=> 3',5'-Cyclic AMP. ATP <=> 3',5'-Cyclic AMP + Diphosphate (R00089, EC 4.6.1.1). Catalysed by adenylate cyclase, class 1: ACOJR9_13930.
* 3',5'-Cyclic AMP <=> AMP. 3',5'-Cyclic AMP + H2O <=> AMP (R00191, EC 3.1.4.53). Catalysed by 3',5'-cyclic-AMP phosphodiesterase: ACOJR9_03155.
* dATP <=> dADP. dATP + Pyruvate <=> dADP + Phosphoenolpyruvate (R01138, EC 2.7.1.40). Catalysed by pyruvate kinase: pyk.
* dADP <=> dAMP. ATP + dAMP <=> ADP + dADP (R01547, EC 2.7.4.3). Catalysed by adenylate kinase: adk.
* dAMP <=> Deoxyadenosine. dAMP + H2O <=> Deoxyadenosine + Orthophosphate (R02088, EC 3.1.3.89). Catalysed by 5'-deoxynucleotidase: yfbR.
* Deoxyadenosine <=> Deoxyinosine. Deoxyadenosine + H2O <=> Deoxyinosine + Ammonia (R02556, EC 3.5.4.4). Catalysed by adenosine deaminase: ACOJR9_04250.
* L-Methionine <=> L-Methionine S-oxide. L-Methionine + Thioredoxin disulfide + H2O <=> L-Methionine S-oxide + Thioredoxin (R02025, EC 1.8.4.14). Catalysed by L-methionine (R)-S-oxide reductase: ACOJR9_09720.
* Cob(I)yrinate a,c diamide <=> Adenosyl cobyrinate a,c diamide. Cob(I)yrinate a,c diamide + ATP <=> Adenosyl cobyrinate a,c diamide + Triphosphate (R05220, EC 2.5.1.17). Catalysed by cob(I)alamin adenosyltransferase: ACOJR9_08075.
* 1-(5'-Phosphoribosyl)-5-amino-4-imidazolecarboxamide <=> 5-Amino-4-imidazolecarboxyamide. 1-(5'-Phosphoribosyl)-5-amino-4-imidazolecarboxamide + Diphosphate <=> 5-Amino-4-imidazolecarboxyamide + 5-Phospho-alpha-D-ribose 1-diphosphate (R04378, EC 2.4.2.7). Catalysed by adenine phosphoribosyltransferase: apt.
* Hypoxanthine <=> Adenine. Adenine + H2O <=> Hypoxanthine + Ammonia (R01244, EC 3.5.4.2). Catalysed by adenine deaminase: ACOJR9_07775.
* Dimethylallyl diphosphate <=> tRNA containing 6-isopentenyladenosine. Dimethylallyl diphosphate + tRNA adenine <=> Diphosphate + tRNA containing 6-isopentenyladenosine (R01122, EC 2.5.1.75). Catalysed by tRNA dimethylallyltransferase: miaA (ACOJR9_17585).
* 3-Methyl-2-oxobutanoic acid <=> L-Valine. L-Valine + Pyruvate <=> 3-Methyl-2-oxobutanoic acid + L-Alanine (R01215, EC 2.6.1.66). Catalysed by alanine-synthesizing transaminase: ACOJR9_08625.
* 3-Methyl-2-oxobutanoic acid <=> L-Valine. L-Valine + H2O + NAD+ <=> 3-Methyl-2-oxobutanoic acid + Ammonia + NADH + H+ (R01434, EC 1.4.1.9). Catalysed by leucine dehydrogenase: ACOJR9_05440.
* 3-Methyl-2-oxobutanoic acid <=> [Dihydrolipoyllysine-residue (2-methylpropanoyl)transferase] S-(2-methylpropanoyl)dihydrolipoyllysine. 3-Methyl-2-oxobutanoic acid + Enzyme N6-(lipoyl)lysine <=> [Dihydrolipoyllysine-residue (2-methylpropanoyl)transferase] S-(2-methylpropanoyl)dihydrolipoyllysine + CO2 (R01701, EC 1.2.4.4). Catalysed by 2-oxoisovalerate dehydrogenase E1 component subunit alpha: ACOJR9_09675; 2-oxoisovalerate dehydrogenase E1 component subunit beta: ACOJR9_09680.
* 2-Oxobutanoate <=> 2-(alpha-Hydroxypropyl)thiamine diphosphate. 2-Oxobutanoate + Thiamin diphosphate <=> 2-(alpha-Hydroxypropyl)thiamine diphosphate + CO2 (R10996, EC 1.2.4.4). Catalysed by 2-oxoisovalerate dehydrogenase E1 component subunit alpha: ACOJR9_09675; 2-oxoisovalerate dehydrogenase E1 component subunit beta: ACOJR9_09680.
* 2-(alpha-Hydroxypropyl)thiamine diphosphate <=> Enzyme N6-(S-propyldihydrolipoyl)lysine. 2-(alpha-Hydroxypropyl)thiamine diphosphate + Enzyme N6-(lipoyl)lysine <=> Enzyme N6-(S-propyldihydrolipoyl)lysine + Thiamin diphosphate (R10997, EC 1.2.4.4). Catalysed by 2-oxoisovalerate dehydrogenase E1 component subunit alpha: ACOJR9_09675; 2-oxoisovalerate dehydrogenase E1 component subunit beta: ACOJR9_09680.
* (S)-3-Methyl-2-oxopentanoic acid <=> L-Isoleucine. L-Isoleucine + NAD+ + H2O <=> (S)-3-Methyl-2-oxopentanoic acid + Ammonia + NADH + H+ (R02196, EC 1.4.1.9). Catalysed by leucine dehydrogenase: ACOJR9_05440.
* (S)-3-Methyl-2-oxopentanoic acid <=> [Dihydrolipoyllysine-residue (2-methylpropanoyl)transferase] S-(2-methylbutanoyl)dihydrolipoyllysine. (S)-3-Methyl-2-oxopentanoic acid + Enzyme N6-(lipoyl)lysine <=> [Dihydrolipoyllysine-residue (2-methylpropanoyl)transferase] S-(2-methylbutanoyl)dihydrolipoyllysine + CO2 (R04225, EC 1.2.4.4). Catalysed by 2-oxoisovalerate dehydrogenase E1 component subunit alpha: ACOJR9_09675; 2-oxoisovalerate dehydrogenase E1 component subunit beta: ACOJR9_09680.
* (S)-2-Methylbutanoyl-CoA <=> [Dihydrolipoyllysine-residue (2-methylpropanoyl)transferase] S-(2-methylbutanoyl)dihydrolipoyllysine. (S)-2-Methylbutanoyl-CoA + Enzyme N6-(dihydrolipoyl)lysine <=> CoA + [Dihydrolipoyllysine-residue (2-methylpropanoyl)transferase] S-(2-methylbutanoyl)dihydrolipoyllysine (R03174, EC 2.3.1.168). Catalysed by 2-oxoisovalerate dehydrogenase E2 component (dihydrolipoyl transacylase): ACOJR9_09685.
* D-Fructose <=> D-Fructose 6-phosphate. ATP + D-Fructose <=> ADP + D-Fructose 6-phosphate (R00760, EC 2.7.1.4). Catalysed by fructokinase: ACOJR9_17495.
* D-Fructose 1-phosphate <=> Glycerone phosphate. D-Fructose 1-phosphate <=> Glycerone phosphate + D-Glyceraldehyde (R02568, EC 4.1.2.13). Catalysed by fructose-bisphosphate aldolase, class I: ACOJR9_03935.
* alpha-D-Glucose <=> beta-D-Glucose (R01602, EC 5.1.3.3). Catalysed by aldose 1-epimerase: ACOJR9_01460.
* beta-D-Glucose <=> beta-D-Glucose 6-phosphate. ATP + beta-D-Glucose <=> ADP + beta-D-Glucose 6-phosphate (R01600, EC 2.7.1.2). Catalysed by glucokinase: ACOJR9_11650.
* CTP <=> CMP. CTP + H2O <=> CMP + Diphosphate (R00515, EC 3.6.1.9). Catalysed by nucleoside triphosphate diphosphatase: mazG.
* CMP <=> Cytosine. CMP + H2O <=> Cytosine + D-Ribose 5-phosphate (R00510, EC 3.2.2.10). Catalysed by pyrimidine/purine-5'-nucleotide nucleosidase: ppnN.
* Cytidine <=> Uridine. Cytidine + H2O <=> Uridine + Ammonia (R01878, EC 3.5.4.5). Catalysed by cytidine deaminase: cdd (ACOJR9_08985).
* Cytidine <=> Cytosine. Cytidine + Orthophosphate <=> Cytosine + alpha-D-Ribose 1-phosphate (R02296, EC 2.4.2.2). Catalysed by purine/pyrimidine-nucleoside phosphorylase: ACOJR9_05280.
* CMP <=> Cytidine. ATP + Cytidine <=> ADP + CMP (R00513, EC 2.7.1.48). Catalysed by uridine kinase: udk (ACOJR9_16200).
* CMP <=> Cytidine. UTP + Cytidine <=> UDP + CMP (R00516). Catalysed by uridine kinase: udk.
* CMP <=> Cytidine. GTP + Cytidine <=> GDP + CMP (R00517, EC 2.7.1.48). Catalysed by uridine kinase: udk.
* CMP <=> Cytidine. dATP + Cytidine <=> dADP + CMP (R01548). Catalysed by uridine kinase: udk.
* CMP <=> Cytidine. dGTP + Cytidine <=> dGDP + CMP (R02091). Catalysed by uridine kinase: udk.
* CMP <=> Cytidine. dCTP + Cytidine <=> dCDP + CMP (R02371). Catalysed by uridine kinase: udk.
* CMP <=> Cytidine. dUTP + Cytidine <=> dUDP + CMP (R02372). Catalysed by uridine kinase: udk.
* CDP <=> CMP. ATP + CMP <=> ADP + CDP (R00512, EC 2.7.4.25). Catalysed by CMP/dCMP kinase: cmk (ACOJR9_10190).
* dCTP <=> dUTP. dCTP + H2O <=> dUTP + Ammonia (R02325, EC 3.5.4.13). Catalysed by dCTP deaminase: dcd (ACOJR9_11945).
* dUDP <=> dUMP. ATP + dUMP <=> ADP + dUDP (R02098, EC 2.7.4.9). Catalysed by dTMP kinase: tmk.
* Glutaconyl-1-CoA <=> Crotonoyl-CoA. Glutaconyl-1-CoA <=> Crotonoyl-CoA + CO2 (R03028, EC 1.3.8.6, 7.2.4.5). Catalysed by carboxybiotin decarboxylase: ACOJR9_05355.
* D-Lysine <=> 6-Amino-2-oxohexanoate. D-Lysine + 2-Oxo acid <=> 6-Amino-2-oxohexanoate + D-Amino acid (R02851, EC 2.6.1.21). Catalysed by D-alanine transaminase: ACOJR9_08680.
* L-Serine <=> D-Serine (R00589, EC 5.1.1.10). Catalysed by amino-acid racemase: ACOJR9_18485.
* L-Serine <=> Dehydroalanine. L-Serine <=> Dehydroalanine + H2O (R00590, EC 4.3.1.17). Catalysed by L-serine dehydratase: ACOJR9_09645.
* L-Serine <=> 5,10-Methylenetetrahydromethanopterin. L-Serine + 5,6,7,8-Tetrahydromethanopterin <=> 5,10-Methylenetetrahydromethanopterin + Glycine + H2O (R09099, EC 2.1.2.1). Catalysed by glycine hydroxymethyltransferase: glyA.
* Chitobiose <=> N-Acetyl-D-glucosamine. Chitobiose + H2O <=> 2 N-Acetyl-D-glucosamine (R00022, EC 3.2.1.52). Catalysed by beta-N-acetylhexosaminidase: ACOJR9_02430, nagZ (ACOJR9_08065); hexosaminidase: ACOJR9_14300.
* Uroporphyrinogen I <=> Coproporphyrinogen I. Uroporphyrinogen I <=> Coproporphyrinogen I + 4 CO2 (R04972, EC 4.1.1.37). Catalysed by uroporphyrinogen decarboxylase: hemE.
* Heme <=> Heme O. Heme + H2O + trans,trans-Farnesyl diphosphate <=> Heme O + Diphosphate (R07411, EC 2.5.1.141). Catalysed by heme o synthase: cyoE (ACOJR9_18515).
* Heme O <=> Heme A. Heme O + H2O + 2 Acceptor <=> Heme A + 2 Reduced acceptor (R07412, EC 1.17.99.9). Catalysed by heme a synthase: ACOJR9_18520.
* L-Proline <=> Hydroxyproline. L-Proline + 2-Oxoglutarate + Oxygen <=> Hydroxyproline + Succinate + CO2 (R01252, EC 1.14.11.2). Catalysed by prolyl 4-hydroxylase: ACOJR9_03485.
* Hydroxyproline <=> L-1-Pyrroline-3-hydroxy-5-carboxylate. Hydroxyproline + NAD+ <=> L-1-Pyrroline-3-hydroxy-5-carboxylate + NADH + H+ (R03291, EC 1.5.1.2). Catalysed by pyrroline-5-carboxylate reductase: proC.
* Hydroxyproline <=> L-1-Pyrroline-3-hydroxy-5-carboxylate. Hydroxyproline + NADP+ <=> L-1-Pyrroline-3-hydroxy-5-carboxylate + NADPH + H+ (R03293, EC 1.5.1.2). Catalysed by pyrroline-5-carboxylate reductase: proC.
* alpha-D-Ribose 1-phosphate <=> D-Ribose 5-phosphate (R01057, EC 5.4.2.2). Catalysed by phosphoglucomutase: pgm.
* UMP <=> UTP. UTP + H2O <=> UMP + Diphosphate (R00662, EC 3.6.1.9). Catalysed by nucleoside triphosphate diphosphatase: mazG.
* UMP <=> Uracil. UMP + Diphosphate <=> Uracil + 5-Phospho-alpha-D-ribose 1-diphosphate (R00966, EC 2.4.2.9). Catalysed by uracil phosphoribosyltransferase: upp (ACOJR9_13840).
* UMP <=> Uridine. UTP + Uridine <=> UDP + UMP (R00967). Catalysed by uridine kinase: udk.
* UMP <=> Uridine. GTP + Uridine <=> GDP + UMP (R00968, EC 2.7.1.48). Catalysed by uridine kinase: udk.
* UMP <=> Uridine. ITP + Uridine <=> IDP + UMP (R00970). Catalysed by uridine kinase: udk.
* UMP <=> Uridine. dGTP + Uridine <=> dGDP + UMP (R01880). Catalysed by uridine kinase: udk.
* UMP <=> Uridine. dTTP + Uridine <=> dTDP + UMP (R02097). Catalysed by uridine kinase: udk.
* UMP <=> Uridine. dCTP + Uridine <=> dCDP + UMP (R02327). Catalysed by uridine kinase: udk.
* UMP <=> Uridine. dUTP + Uridine <=> dUDP + UMP (R02332). Catalysed by uridine kinase: udk.
* UMP <=> Uracil. UMP + H2O <=> Uracil + D-Ribose 5-phosphate (R12955, EC 3.2.2.10). Catalysed by pyrimidine/purine-5'-nucleotide nucleosidase: ppnN.
* Riboflavin <=> FMN. FMN + H2O <=> Riboflavin + Orthophosphate (R00548, EC 3.1.3.102). Catalysed by FMN hydrolase / 5-amino-6-(5-phospho-D-ribitylamino)uracil phosphatase: ACOJR9_01340.
* Thiamin diphosphate <=> Thiamin monophosphate. Thiamin diphosphate + H2O <=> Thiamin monophosphate + Orthophosphate (R00615, EC 3.6.1.-). Catalysed by ribosome biogenesis GTPase / thiamine phosphate phosphatase: rsgA.
* Thiamin diphosphate <=> Thiamin triphosphate. Thiamin diphosphate + ADP <=> Thiamin triphosphate + AMP (R11319, EC 2.7.4.3). Catalysed by adenylate kinase: adk.
* Inositol 1-phosphate <=> myo-Inositol. Inositol 1-phosphate + H2O <=> myo-Inositol + Orthophosphate (R01185, EC 3.1.3.25). Catalysed by myo-inositol-1(or 4)-monophosphatase: suhB.
* Triacylated phosphatidyl-myo-inositol monomannoside <=> Triacylated phosphatidyl-myo-inositol dimannoside. GDP-D-mannose + Triacylated phosphatidyl-myo-inositol monomannoside <=> GDP + Triacylated phosphatidyl-myo-inositol dimannoside (R12041, EC 2.4.1.346). Catalysed by phosphatidyl-myo-inositol dimannoside synthase: ACOJR9_13490.
* Phosphatidyl-myo-inositol monomannoside <=> Phosphatidyl-myo-inositol dimannoside. GDP-D-mannose + Phosphatidyl-myo-inositol monomannoside <=> GDP + Phosphatidyl-myo-inositol dimannoside (R12040, EC 2.4.1.346). Catalysed by phosphatidyl-myo-inositol dimannoside synthase: ACOJR9_13490.
* Menaquinone <=> Menaquinol. Menaquinone + H+ + NADH <=> Menaquinol + NAD+ (R02964, EC 1.6.5.2). Catalysed by NAD(P)H dehydrogenase (quinone): wrbA (ACOJR9_10320).
* 2-Polyprenyl-6-methoxy-1,4-benzoquinone <=> 2-Polyprenyl-3-methyl-6-methoxy-1,4-benzoquinone. 2-Polyprenyl-6-methoxy-1,4-benzoquinone + S-Adenosyl-L-methionine <=> 2-Polyprenyl-3-methyl-6-methoxy-1,4-benzoquinone + S-Adenosyl-L-homocysteine (R08774). Catalysed by demethylmenaquinone methyltransferase / 2-methoxy-6-polyprenyl-1,4-benzoquinol methylase: ubiE.
* 2-Polyprenyl-3-methyl-6-methoxy-1,4-benzoquinone <=> 2-Polyprenyl-3-methyl-5-hydroxy-6-methoxy-1,4-benzoquinone. 2-Polyprenyl-3-methyl-6-methoxy-1,4-benzoquinone + Reduced acceptor + Oxygen <=> 2-Polyprenyl-3-methyl-5-hydroxy-6-methoxy-1,4-benzoquinone + Acceptor + H2O (R08775, EC 1.14.13.-). Catalysed by 3-demethoxyubiquinol 3-hydroxylase: ACOJR9_07285; 3-demethoxyubiquinol 3-hydroxylase: ACOJR9_11015.
* Links Ubiquinol and Ubiquinone. 2 Ubiquinol + Oxygen + 4 H+ <=> 2 Ubiquinone + 2 H2O + 4 H+ (R11325, EC 7.1.1.7). Catalysed by cytochrome bd ubiquinol oxidase subunit I: ACOJR9_15530, ACOJR9_16915, ACOJR9_17805; cytochrome bd ubiquinol oxidase subunit II: cydB (ACOJR9_15535), ACOJR9_16920, cydB (ACOJR9_17800).
* meso-2,6-Diaminoheptanedioate <=> UDP-N-acetylmuramoyl-L-alanyl-gamma-D-glutamyl-meso-2,6-diaminopimelate. ATP + UDP-N-acetylmuramoyl-L-alanyl-D-glutamate + meso-2,6-Diaminoheptanedioate <=> ADP + Orthophosphate + UDP-N-acetylmuramoyl-L-alanyl-gamma-D-glutamyl-meso-2,6-diaminopimelate (R02788, EC 6.3.2.13). Catalysed by UDP-N-acetylmuramoyl-L-alanyl-D-glutamate--2,6-diaminopimelate ligase: ACOJR9_14570.
* UDP-N-acetylmuramoyl-L-alanyl-gamma-D-glutamyl-meso-2,6-diaminopimelate <=> UDP-N-acetylmuramoyl-L-alanyl-D-glutamyl-6-carboxy-L-lysyl-D-alanyl-D-alanine. ATP + UDP-N-acetylmuramoyl-L-alanyl-gamma-D-glutamyl-meso-2,6-diaminopimelate + D-Alanyl-D-alanine <=> ADP + Orthophosphate + UDP-N-acetylmuramoyl-L-alanyl-D-glutamyl-6-carboxy-L-lysyl-D-alanyl-D-alanine (R04617, EC 6.3.2.10). Catalysed by UDP-N-acetylmuramoyl-tripeptide--D-alanyl-D-alanine ligase: ACOJR9_14565.
* UDP-N-acetylmuramoyl-L-alanyl-D-glutamyl-6-carboxy-L-lysyl-D-alanyl-D-alanine <=> Undecaprenyl-diphospho-N-acetylmuramoyl-L-alanyl-D-glutamyl-meso-2,6-diaminopimeloyl-D-alanyl-D-alanine. UDP-N-acetylmuramoyl-L-alanyl-D-glutamyl-6-carboxy-L-lysyl-D-alanyl-D-alanine + di-trans,poly-cis-Undecaprenyl phosphate <=> UMP + Undecaprenyl-diphospho-N-acetylmuramoyl-L-alanyl-D-glutamyl-meso-2,6-diaminopimeloyl-D-alanyl-D-alanine (R05630, EC 2.7.8.13). Catalysed by phospho-N-acetylmuramoyl-pentapeptide-transferase: mraY (ACOJR9_14560).
* Undecaprenyl-diphospho-N-acetylmuramoyl-L-alanyl-D-glutamyl-meso-2,6-diaminopimeloyl-D-alanyl-D-alanine <=> Undecaprenyl-diphospho-N-acetylmuramoyl-(N-acetylglucosamine)-L-alanyl-D-glutamyl-meso-2,6-diaminopimeloyl-D-alanyl-D-alanine. Undecaprenyl-diphospho-N-acetylmuramoyl-L-alanyl-D-glutamyl-meso-2,6-diaminopimeloyl-D-alanyl-D-alanine + UDP-N-acetyl-alpha-D-glucosamine <=> Undecaprenyl-diphospho-N-acetylmuramoyl-(N-acetylglucosamine)-L-alanyl-D-glutamyl-meso-2,6-diaminopimeloyl-D-alanyl-D-alanine + UDP (R05032, EC 2.4.1.227). Catalysed by UDP-N-acetylglucosamine--N-acetylmuramyl-(pentapeptide) pyrophosphoryl-undecaprenol N-acetylglucosamine transferase: murG (ACOJR9_14545).
* UDP-glucose <=> D-Glucose 1-phosphate. UDP-glucose + H2O <=> UMP + D-Glucose 1-phosphate (R00287, EC 3.6.1.9). Catalysed by nucleoside triphosphate diphosphatase: mazG.
* Sucrose <=> D-Glucose 1-phosphate. Sucrose + Orthophosphate <=> D-Fructose + D-Glucose 1-phosphate (R00803, EC 2.4.1.7). Catalysed by sucrose phosphorylase: gtfA (ACOJR9_12080).
* Sucrose <=> D-Fructose. Sucrose + Amylose <=> D-Fructose + Amylose (R01823, EC 2.4.1.4). Catalysed by amylosucrase: ACOJR9_17430.
* alpha,alpha-Trehalose <=> D-Glucose. alpha,alpha-Trehalose + H2O <=> 2 D-Glucose (R00010, EC 3.2.1.28). Catalysed by alpha,alpha-trehalase: ACOJR9_04255.
* UDP-glucose <=> Cellulose. UDP-glucose + Cellulose <=> UDP + Cellulose (R02889, EC 2.4.1.12). Catalysed by cellulose synthase (UDP-forming): bcsA (ACOJR9_15965).
* Cellobiose <=> D-Glucose. Cellobiose + H2O <=> 2 D-Glucose (R00306, EC 3.2.1.21). Catalysed by beta-glucosidase: ACOJR9_17760; beta-glucosidase: ACOJR9_17770.
* Cellodextrin <=> Cellobiose. Cellodextrin + (n-2) H2O <=> (n-2) D-Glucose + Cellobiose (R02887, EC 3.2.1.21). Catalysed by beta-glucosidase: ACOJR9_17760; beta-glucosidase: ACOJR9_17770.
* beta-D-Glucoside <=> D-Glucose. beta-D-Glucoside + H2O <=> D-Glucose + ROH (R03527, EC 3.2.1.21). Catalysed by beta-glucosidase: ACOJR9_17760; beta-glucosidase: ACOJR9_17770.
* D-Glucuronolactone <=> D-Glucarate. D-Glucuronolactone + NAD+ + 2 H2O <=> D-Glucarate + NADH + H+ (R02957, EC 1.2.1.3). Catalysed by aldehyde dehydrogenase (NAD+): ACOJR9_02405.
* Indole-3-acetaldehyde <=> Indole-3-acetate. Indole-3-acetaldehyde + NAD+ + H2O <=> Indole-3-acetate + NADH + H+ (R02678, EC 1.2.1.3). Catalysed by aldehyde dehydrogenase (NAD+): ACOJR9_02405.
* (Indol-3-yl)acetamide <=> Indole-3-acetate. (Indol-3-yl)acetamide + H2O <=> Indole-3-acetate + Ammonia (R03096, EC 3.5.1.4). Catalysed by amidase: ACOJR9_07830, ACOJR9_18110.
* L-Formylkynurenine <=> Formylanthranilate. L-Formylkynurenine + H2O <=> Formylanthranilate + L-Alanine (R03936, EC 3.7.1.3). Catalysed by kynureninase: kynU.
* Anthranilate <=> L-Kynurenine. L-Kynurenine + H2O <=> Anthranilate + L-Alanine (R00987, EC 3.7.1.3). Catalysed by kynureninase: kynU.
* 3-Hydroxyanthranilate <=> Cinnavalininate. 2 3-Hydroxyanthranilate + 4 Oxygen <=> Cinnavalininate + 2 Superoxide + 2 Hydrogen peroxide + 2 H+ (R02670, EC 1.11.1.21, 1.11.1.6). Catalysed by catalase: ACOJR9_00625; catalase-peroxidase: katG.
* Nicotinate D-ribonucleotide <=> Deamino-NAD+. Deamino-NAD+ + H2O <=> AMP + Nicotinate D-ribonucleotide (R03004, EC 3.6.1.22, 3.6.1.9). Catalysed by NAD+ diphosphatase: nudC (ACOJR9_17625); nucleoside triphosphate diphosphatase: mazG.
* NAD+ <=> NADP+. ATP + NAD+ <=> ADP + NADP+ (R00104, EC 2.7.1.23). Catalysed by NAD+ kinase: nadK (ACOJR9_07095).
* NAD+ <=> NADP+. NADPH + NAD+ <=> NADP+ + NADH (R00112, EC 1.6.1.1). Catalysed by NAD(P) transhydrogenase: sthA (ACOJR9_15790).
* NAD+ <=> Nicotinamide. NAD+ + Histone N6-acetyl-L-lysine + H2O <=> Nicotinamide + Histone-L-lysine + O-Acetyl-ADP-ribose + H+ (R10633, EC 2.3.1.286). Catalysed by NAD-dependent protein deacetylase/lipoamidase: cobB (ACOJR9_10000).
* NAD+ <=> Nicotinamide. NAD+ + Protein N6-acetyl-L-lysine + H2O <=> Nicotinamide + Protein lysine + O-Acetyl-ADP-ribose + H+ (R10634, EC 2.3.1.286). Catalysed by NAD-dependent protein deacetylase/lipoamidase: cobB.
* NAD+ <=> NADP+. NADPH + NAD+ + H+ <=> NADP+ + NADH + H+ (R13176, EC 7.1.1.1). Catalysed by proton-translocating NAD(P)+ transhydrogenase subunit alpha: ACOJR9_17990, ACOJR9_17995; proton-translocating NAD(P)+ transhydrogenase subunit beta: ACOJR9_17985.
* dGDP <=> dGTP. dGTP + Pyruvate <=> dGDP + Phosphoenolpyruvate (R01858, EC 2.7.1.40). Catalysed by pyruvate kinase: pyk.
* dGDP <=> dGMP. ATP + dGMP <=> ADP + dGDP (R02090, EC 2.7.4.8). Catalysed by guanylate kinase: gmk.
* dCDP <=> dCMP. ATP + dCMP <=> ADP + dCDP (R01665, EC 2.7.4.25). Catalysed by CMP/dCMP kinase: cmk.
* 4-Methyl-2-oxopentanoate <=> L-Leucine. L-Leucine + H2O + NAD+ <=> 4-Methyl-2-oxopentanoate + Ammonia + NADH + H+ (R01088, EC 1.4.1.9). Catalysed by leucine dehydrogenase: ACOJR9_05440.
* Links Enzyme N6-(lipoyl)lysine + 4-Methyl-2-oxopentanoate and [Dihydrolipoyllysine-residue (2-methylpropanoyl)transferase] S-(3-methylbutanoyl)dihydrolipoyllysine. 4-Methyl-2-oxopentanoate + Enzyme N6-(lipoyl)lysine <=> [Dihydrolipoyllysine-residue (2-methylpropanoyl)transferase] S-(3-methylbutanoyl)dihydrolipoyllysine + CO2 (R01702, EC 1.2.4.4). Catalysed by 2-oxoisovalerate dehydrogenase E1 component subunit alpha: ACOJR9_09675; 2-oxoisovalerate dehydrogenase E1 component subunit beta: ACOJR9_09680.
* 2-(alpha-D-Mannosyl)-3-phosphoglycerate <=> 2-O-(alpha-D-Mannosyl)-D-glycerate. 2-(alpha-D-Mannosyl)-3-phosphoglycerate + H2O <=> 2-O-(alpha-D-Mannosyl)-D-glycerate + Orthophosphate (R05790, EC 3.1.3.70). Catalysed by mannosyl-3-phosphoglycerate phosphatase: ACOJR9_10380.
* L-Alanine <=> Pyruvate. L-Alanine + NAD+ + H2O <=> Pyruvate + Ammonia + NADH + H+ (R00396, EC 1.4.1.1). Catalysed by alanine dehydrogenase: ald (ACOJR9_10155).
* L-Alanine <=> D-Alanine (R00401, EC 5.1.1.1). Catalysed by alanine racemase: alr (ACOJR9_02445), alr (ACOJR9_16570).
* 4-Guanidinobutanamide <=> 4-Guanidinobutanoate. 4-Guanidinobutanamide + H2O <=> 4-Guanidinobutanoate + Ammonia (R03180, EC 3.5.1.4). Catalysed by amidase: ACOJR9_07830, ACOJR9_18110.
* L-Arginine <=> D-Arginine (R00567, EC 5.1.1.10). Catalysed by amino-acid racemase: ACOJR9_18485.
* D-Arginine <=> 5-Guanidino-2-oxopentanoate. D-Arginine + 2-Oxo acid <=> 5-Guanidino-2-oxopentanoate + D-Amino acid (R02924, EC 2.6.1.21). Catalysed by D-alanine transaminase: ACOJR9_08680.
* Indole <=> L-Tryptophan. L-Serine + Indole <=> L-Tryptophan + H2O (R00674, EC 4.2.1.20). Catalysed by tryptophan synthase alpha chain: trpA; tryptophan synthase beta chain: trpB.
* Pyridoxal phosphate <=> Pyridoxamine phosphate. Pyridoxamine phosphate + H2O + Oxygen <=> Pyridoxal phosphate + Ammonia + Hydrogen peroxide (R00277, EC 1.4.3.5). Catalysed by pyridoxamine 5'-phosphate oxidase: ACOJR9_08565, pdxH.
* O-Phospho-L-serine <=> L-Cysteine. O-Phospho-L-serine + Hydrogen sulfide <=> L-Cysteine + Orthophosphate (R07274, EC 2.5.1.47). Catalysed by cysteine synthase: cysK.
* Thymine <=> Thymidine. Thymidine + Orthophosphate <=> Thymine + 2-Deoxy-D-ribose 1-phosphate (R01570, EC 2.4.2.2). Catalysed by purine/pyrimidine-nucleoside phosphorylase: ACOJR9_05280.
* Thymidine <=> dTMP. ATP + Thymidine <=> ADP + dTMP (R01567, EC 2.7.1.21). Catalysed by thymidine kinase: ACOJR9_13830.
* dTTP <=> dTMP. dTTP + H2O <=> dTMP + Diphosphate (R11323, EC 3.6.1.9). Catalysed by nucleoside triphosphate diphosphatase: mazG.
* dTMP <=> Thymine. dTMP + H2O <=> Thymine + 2-Deoxy-D-ribose 1-phosphate (R12956, EC 3.2.2.10). Catalysed by pyrimidine/purine-5'-nucleotide nucleosidase: ppnN.
* Thymidine <=> dTMP. dTMP + H2O <=> Thymidine + Orthophosphate (R01569, EC 3.1.3.89). Catalysed by 5'-deoxynucleotidase: yfbR.
* 7,8-Diaminononanoate <=> 8-Amino-7-(carboxyamino)nonanoate. 7,8-Diaminononanoate + CO2 <=> 8-Amino-7-(carboxyamino)nonanoate (R12933, EC 6.3.3.3). Catalysed by dethiobiotin synthetase: bioD.
* 3-Hydroxypimeloyl-CoA <=> 3-Oxopimeloyl-CoA. 3-Hydroxypimeloyl-CoA + NAD+ <=> 3-Oxopimeloyl-CoA + NADH + H+ (R05305, EC 1.1.1.35). Catalysed by 3-hydroxyacyl-CoA dehydrogenase / enoyl-CoA hydratase / 3-hydroxybutyryl-CoA epimerase: fadJ; 3-hydroxyacyl-CoA dehydrogenase / enoyl-CoA hydratase / 3-hydroxybutyryl-CoA epimerase / enoyl-CoA isomerase: fadB; 3-hydroxyacyl-CoA dehydrogenase: ACOJR9_11225.
* 3-Oxopimeloyl-CoA <=> Glutaryl-CoA. 3-Oxopimeloyl-CoA + CoA <=> Glutaryl-CoA + Acetyl-CoA (R05586, EC 2.3.1.16). Catalysed by acetyl-CoA acyltransferase: fadA, fadI, ACOJR9_11220.
* Biotin <=> Biotinyl-5'-AMP. ATP + Biotin <=> Diphosphate + Biotinyl-5'-AMP (R01074, EC 6.3.4.15). Catalysed by BirA family transcriptional regulator, biotin operon repressor / biotin---[acetyl-CoA-carboxylase] ligase: birA (ACOJR9_16350).
* Biotinyl-5'-AMP <=> Holo-[carboxylase]. Biotinyl-5'-AMP + Apo-[carboxylase] <=> AMP + Holo-[carboxylase] (R05145, EC 6.3.4.15). Catalysed by BirA family transcriptional regulator, biotin operon repressor / biotin---[acetyl-CoA-carboxylase] ligase: birA.
* Allantoate <=> (S)-Ureidoglycine. Allantoate + H2O <=> (S)-Ureidoglycine + Ammonia + CO2 (R02423, EC 3.5.3.9). Catalysed by allantoate deiminase: ACOJR9_07810.
* HCO3- <=> CO2. HCO3- + H+ <=> CO2 + H2O (R10092, EC 4.2.1.1). Catalysed by carbonic anhydrase: ACOJR9_05295.
* (S)-Ureidoglycine <=> Glycine. (S)-Ureidoglycine + Glyoxylate <=> Glycine + Oxalureate (R10908, EC 2.6.1.112). Catalysed by (S)-ureidoglycine---glyoxylate transaminase: ACOJR9_07815.
* Maltose <=> D-Glucose. Amylose + n D-Glucose <=> n Maltose (R05196, EC 2.4.1.25). Catalysed by 4-alpha-glucanotransferase: malQ.
* 7,8-Dihydrobiopterin <=> Biopterin. 7,8-Dihydrobiopterin + NADP+ <=> Biopterin + NADPH + H+ (R12644, EC 1.5.1.33). Catalysed by pteridine reductase: ACOJR9_07845.
* Tetrahydrobiopterin <=> Biopterin. Tetrahydrobiopterin + 2 NADP+ <=> Biopterin + 2 NADPH + 2 H+ (R01812, EC 1.5.1.33). Catalysed by pteridine reductase: ACOJR9_07845.
* Tetrahydrobiopterin <=> 4a-Hydroxytetrahydrobiopterin. L-Phenylalanine + Tetrahydrobiopterin + Oxygen <=> L-Tyrosine + 4a-Hydroxytetrahydrobiopterin (R07211, EC 1.14.16.1). Catalysed by phenylalanine-4-hydroxylase: phhA.
* 4a-Hydroxytetrahydrobiopterin <=> Dihydrobiopterin. 4a-Hydroxytetrahydrobiopterin <=> Dihydrobiopterin + H2O (R04734, EC 4.2.1.96). Catalysed by 4a-hydroxytetrahydrobiopterin dehydratase: ACOJR9_11175.
* Tetrahydrobiopterin <=> 7,8-Dihydrobiopterin. Tetrahydrobiopterin + NADP+ <=> 7,8-Dihydrobiopterin + NADPH + H+ (R11765, EC 1.5.1.3, 1.5.1.33). Catalysed by dihydrofolate reductase: folA; pteridine reductase: ACOJR9_07845.
* Naringenin <=> Naringenin 7-O-beta-D-glucoside. Naringenin 7-O-beta-D-glucoside + H2O <=> Naringenin + beta-D-Glucose (R13081, EC 3.2.1.21). Catalysed by beta-glucosidase: ACOJR9_17760; beta-glucosidase: ACOJR9_17770.
* (S)-4-Hydroxymandelonitrile <=> Dhurrin. Dhurrin + H2O <=> (S)-4-Hydroxymandelonitrile + beta-D-Glucose (R10035, EC 3.2.1.21). Catalysed by beta-glucosidase: ACOJR9_17760; beta-glucosidase: ACOJR9_17770.
* Reduced FMN <=> Prenylated FMNH2. Dimethylallyl phosphate + Reduced FMN <=> Prenylated FMNH2 + Orthophosphate (R11225, EC 2.5.1.129). Catalysed by flavin prenyltransferase: ACOJR9_01390.
* S-(Hydroxymethyl)glutathione <=> S-Formylglutathione. S-(Hydroxymethyl)glutathione + NAD+ <=> S-Formylglutathione + NADH + H+ (R06983, EC 1.1.1.284). Catalysed by S-(hydroxymethyl)glutathione dehydrogenase / alcohol dehydrogenase: ACOJR9_14885.
* S-Formylglutathione <=> Formate. S-Formylglutathione + H2O <=> Formate + Glutathione (R00527, EC 3.1.2.12). Catalysed by S-formylglutathione hydrolase: fghA (ACOJR9_15865).
* Molybdoenzyme molybdenum cofactor <=> Guanylyl molybdenum cofactor. Molybdoenzyme molybdenum cofactor + GTP <=> Guanylyl molybdenum cofactor + Diphosphate (R11581, EC 2.7.7.77). Catalysed by molybdenum cofactor guanylyltransferase: mobA (ACOJR9_00560).
* 5-Oxoproline <=> L-Glutamate. ATP + 5-Oxoproline + 2 H2O <=> ADP + Orthophosphate + L-Glutamate (R00251, EC 3.5.2.9). Catalysed by 5-oxoprolinase (ATP-hydrolysing) subunit A: ACOJR9_08665.
* Propanoate <=> Propanoyl-CoA. ATP + Propanoate + CoA <=> AMP + Diphosphate + Propanoyl-CoA (R00925, EC 6.2.1.1, 6.2.1.17). Catalysed by acetyl-CoA synthetase: acs; propionyl-CoA synthetase: ACOJR9_07180.
* Propanoate <=> Propanoyl phosphate. ATP + Propanoate <=> ADP + Propanoyl phosphate (R01353, EC 2.7.2.1). Catalysed by acetate kinase: ACOJR9_07225.
* D-Tagatose 6-phosphate <=> D-Tagatose 1,6-bisphosphate. D-Tagatose 6-phosphate + ATP <=> D-Tagatose 1,6-bisphosphate + ADP (R03236, EC 2.7.1.11). Catalysed by 6-phosphofructokinase 1: ACOJR9_09580.
* D-Tagatose 6-phosphate <=> D-Tagatose 1,6-bisphosphate. CTP + D-Tagatose 6-phosphate <=> CDP + D-Tagatose 1,6-bisphosphate (R03237, EC 2.7.1.11). Catalysed by 6-phosphofructokinase 1: ACOJR9_09580.
* D-Tagatose 6-phosphate <=> D-Tagatose 1,6-bisphosphate. UTP + D-Tagatose 6-phosphate <=> UDP + D-Tagatose 1,6-bisphosphate (R03238, EC 2.7.1.11). Catalysed by 6-phosphofructokinase 1: ACOJR9_09580.
* D-Tagatose 6-phosphate <=> D-Tagatose 1,6-bisphosphate. ITP + D-Tagatose 6-phosphate <=> IDP + D-Tagatose 1,6-bisphosphate (R03239, EC 2.7.1.11). Catalysed by 6-phosphofructokinase 1: ACOJR9_09580.
* myo-Inositol 4-phosphate <=> myo-Inositol. myo-Inositol 4-phosphate + H2O <=> myo-Inositol + Orthophosphate (R01186, EC 3.1.3.25). Catalysed by myo-inositol-1(or 4)-monophosphatase: suhB.
* N-Carbamoylputrescine <=> Putrescine. N-Carbamoylputrescine + H2O <=> Putrescine + CO2 + Ammonia (R01152, EC 3.5.1.53). Catalysed by N-carbamoylputrescine amidase: ACOJR9_17455.
* 4-Aminobutyraldehyde <=> 4-Aminobutanoate. 4-Aminobutyraldehyde + NADP+ + H2O <=> 4-Aminobutanoate + NADPH + H+ (R01986, EC 1.2.1.3). Catalysed by aldehyde dehydrogenase (NAD+): ACOJR9_02405.
* 4-Aminobutyraldehyde <=> 4-Aminobutanoate. 4-Aminobutyraldehyde + NAD+ + H2O <=> 4-Aminobutanoate + NADH + H+ (R02549, EC 1.2.1.3). Catalysed by aldehyde dehydrogenase (NAD+): ACOJR9_02405.
* Agmatine <=> N1-[(S)-3-amino-3-carboxypropyl]agmatine. N1-[(S)-3-amino-3-carboxypropyl]agmatine + NADP+ + H2O <=> Agmatine + L-Aspartate 4-semialdehyde + NADPH + H+ (R13291, EC 1.5.1.55). Catalysed by carboxyaminopropylagmatine dehydrogenase: ACOJR9_14940.
* N1-[(S)-3-amino-3-carboxypropyl]agmatine <=> N1-(3-Aminopropyl)agmatine. N1-[(S)-3-amino-3-carboxypropyl]agmatine <=> N1-(3-Aminopropyl)agmatine + CO2 (R13284, EC 4.1.1.127). Catalysed by carboxyaminopropylagmatine decarboxylase: nspC (ACOJR9_14945).
* 3,4-Dihydroxymandelaldehyde <=> 3,4-Dihydroxyphenylethyleneglycol. 3,4-Dihydroxyphenylethyleneglycol + NAD+ <=> 3,4-Dihydroxymandelaldehyde + NADH + H+ (R04880, EC 1.1.1.1). Catalysed by S-(hydroxymethyl)glutathione dehydrogenase / alcohol dehydrogenase: ACOJR9_14885; alcohol dehydrogenase, propanol-preferring: ACOJR9_10920.
* L-Glutamate 5-semialdehyde <=> L-Glutamate. L-Glutamate 5-semialdehyde + NAD+ + H2O <=> L-Glutamate + NADH + H+ (R00245, EC 1.2.1.88). Catalysed by RHH-type transcriptional regulator, proline utilization regulon repressor / proline dehydrogenase / delta 1-pyrroline-5-carboxylate dehydrogenase: putA.
* 3'-Phosphoadenylyl sulfate <=> Adenylyl sulfate. 3'-Phosphoadenylyl sulfate + H2O <=> Adenylyl sulfate + Orthophosphate (R00508, EC 3.1.3.7). Catalysed by 3'(2'), 5'-bisphosphate nucleotidase: cysQ (ACOJR9_05920), cysQ (ACOJR9_18360).
* Parapyruvate <=> Pyruvate. Parapyruvate <=> 2 Pyruvate (R00008, EC 4.1.3.17). Catalysed by 4-hydroxy-4-methyl-2-oxoglutarate aldolase: ACOJR9_17375.
* UDP-L-arabinose <=> UDP-L-arabinofuranose (R09009, EC 5.4.99.9). Catalysed by UDP-galactopyranose mutase: glf.
* Lactose <=> alpha-D-Glucose + D-Galactose. Lactose + H2O <=> alpha-D-Glucose + D-Galactose (R01678, EC 3.2.1.23). Catalysed by beta-galactosidase: ACOJR9_01595, ACOJR9_13625, ACOJR9_16085.
